One subsystem of iCTH725 (maranasgroup/iCTH669), a genome-scale metabolic model of an organism or community that the file does not name: 4 reactions and 5 genes.
The model file names no subsystems; reactions are grouped by the subsystem or pathway that their identifiers have in BiGG, VMH, KEGG or MetaCyc, so a group may be only a fragment of its pathway.

reaction | equation | compartment | EC | gene rule | PMID
2-C-methyl-D-erythritol 2,4-cyclodiphosphate synthase | 2 phospho 4 cytidine5 diphospho 2 C methyl D erythritol c -> 2 C methyl D erythritol2 4 cyclodiphosphate c + CMP_c | cytosol | 4.6.1.12 | CLO1313_RS02520_CDS_1 or CLO1313_RS02540_CDS_1 | -
1-deoxy-D-xylulose-5-phosphate reductoisomerase | 1 deoxy D xylulose5 phosphate c + H plus c + NADPH_c -> 2 C methyl D erythritol4 phosphate c + NADP_c | cytosol | 1.1.1.267 | CLO1313_RS06185_CDS_1 | -
2-C-methyl-D-erythritol 4-phosphate cytidylyltransferase | 2 C methyl D erythritol4 phosphate c + CTP_c -> 4 cytidine5 diphospho 2 C methyl D erythritol c + PPi_c | cytosol | 2.7.7.60 | CLO1313_RS02495_CDS_1 | -
Dimethylallyl-diphosphate synthase | 1 Hydroxy 2 methyl 2 butenyl 4 diphosphate c + NADPH_c + H plus c -> DMAPP_c + H2O_c + NADP_c | cytosol | 1.17.1.2 | CLO1313_RS15600_CDS_1 | -

Genes: CLO1313_RS02495_CDS_1, CLO1313_RS02520_CDS_1, CLO1313_RS02540_CDS_1, CLO1313_RS06185_CDS_1, CLO1313_RS15600_CDS_1

Subsystem: Biosynthesis of steroids